A KEGG organism pathway
Organism: Lactococcus lactis subsp. cremoris UC509.9 (Prokaryotes > Bacteria > Bacilli > Lactococcus)
Derived from the reference map by orthology, which does not show that the pathway is active here.

## Reactions
- Nicotinate D-ribonucleotide <=> Deamino-NAD+. ATP + Nicotinate D-ribonucleotide <=> Diphosphate + Deamino-NAD+ (R03005, EC 2.7.7.1, 2.7.7.18). Catalysed by nicotinate-nucleotide adenylyltransferase: nadD1 (uc509_0227), nadD (uc509_1100); HTH-type transcriptional regulator, transcriptional repressor of NAD biosynthesis genes: nadR (uc509_1953).
- Deamino-NAD+ => NAD+. ATP + Deamino-NAD+ + Ammonia <=> AMP + Diphosphate + NAD+ (R00189, EC 6.3.1.5). Catalysed by NAD+ synthase: nadE (uc509_1103).
- Nicotinate D-ribonucleotide <=> Nicotinate. Nicotinate D-ribonucleotide + Diphosphate + ADP + Orthophosphate <=> Nicotinate + 5-Phospho-alpha-D-ribose 1-diphosphate + ATP + H2O + H+ (R01724, EC 6.3.4.21). Catalysed by nicotinate phosphoribosyltransferase: pncB (uc509_1101).
- Nicotinate D-ribonucleotide => Nicotinate D-ribonucleoside. Nicotinate D-ribonucleotide + H2O <=> Nicotinate D-ribonucleoside + Orthophosphate (R03346, EC 3.1.3.5). Catalysed by 5'-nucleotidase: nucA (uc509_1094).
- Nicotinate D-ribonucleoside <=> Nicotinate. Nicotinate D-ribonucleoside + Orthophosphate <=> Nicotinate + alpha-D-Ribose 1-phosphate + H+ (R02295, EC 2.4.2.1). Catalysed by purine-nucleoside phosphorylase: deoD (uc509_0967).
- Nicotinamide D-ribonucleotide <=> NAD+. ATP + Nicotinamide D-ribonucleotide <=> Diphosphate + NAD+ (R00137, EC 2.7.7.1, 2.7.7.18). Catalysed by nicotinate-nucleotide adenylyltransferase: nadD1, nadD; HTH-type transcriptional regulator, transcriptional repressor of NAD biosynthesis genes: nadR.
- NAD+ => NADP+. ATP + NAD+ <=> ADP + NADP+ (R00104, EC 2.7.1.23). Catalysed by NAD+ kinase: ppnK (uc509_0383).
- Nicotinamide D-ribonucleotide => Nicotinamide-beta-riboside. Nicotinamide D-ribonucleotide + H2O <=> Nicotinamide-beta-riboside + Orthophosphate (R02323, EC 3.1.3.5). Catalysed by 5'-nucleotidase: nucA.
- Nicotinamide-beta-riboside <=> Nicotinamide. Nicotinamide-beta-riboside + Orthophosphate <=> Nicotinamide + alpha-D-Ribose 1-phosphate (R02294, EC 2.4.2.1). Catalysed by purine-nucleoside phosphorylase: deoD.
- Nicotinamide-beta-riboside => Nicotinamide D-ribonucleotide. ATP + Nicotinamide-beta-riboside <=> ADP + Nicotinamide D-ribonucleotide (R02324, EC 2.7.1.22). Catalysed by HTH-type transcriptional regulator, transcriptional repressor of NAD biosynthesis genes: nadR.

The pathway described above: Nicotinate and nicotinamide metabolism - Lactococcus lactis subsp. cremoris UC509.9
KEGG pathway lli00760
Class: Metabolism > Metabolism of cofactors and vitamins
